A KEGG organism pathway
Organism: Bifidobacterium animalis subsp. lactis V9 (Prokaryotes > Bacteria > Actinomycetota > Bifidobacterium)
Derived from the reference map by orthology, which does not show that the pathway is active here.

[Reaction sequence 1]
Step 1: D-Glucose 1-phosphate => dTDP-glucose. dTTP + D-Glucose 1-phosphate <=> Diphosphate + dTDP-glucose (R02328, EC 2.7.7.24). Catalysed by glucose-1-phosphate thymidylyltransferase: BalV_1333.
Step 2: dTDP-glucose => dTDP-4-oxo-6-deoxy-D-glucose. dTDP-glucose <=> dTDP-4-oxo-6-deoxy-D-glucose + H2O (R06513, EC 4.2.1.46). Catalysed by dTDP-glucose 4,6-dehydratase: BalV_1335.
Step 3: dTDP-4-oxo-6-deoxy-D-glucose <=> dTDP-4-dehydro-beta-L-rhamnose (R06514, EC 5.1.3.13). Catalysed by dTDP-4-dehydrorhamnose 3,5-epimerase/reductase: BalV_1334.
Step 4: dTDP-4-dehydro-beta-L-rhamnose => dTDP-L-rhamnose. dTDP-L-rhamnose + NADP+ <=> dTDP-4-dehydro-beta-L-rhamnose + NADPH + H+ (R02777, EC 1.1.1.133). Catalysed by dTDP-4-dehydrorhamnose 3,5-epimerase/reductase: BalV_1334.

Name of this pathway: Polyketide sugar unit biosynthesis - Bifidobacterium animalis subsp. lactis V9
KEGG pathway blv00523
Class: Metabolism > Metabolism of terpenoids and polyketides

[Modules complete in this genome]
* dTDP-L-Rha biosynthesis, Glc-1P => dTDP-L-Rha (M00793)
